One subsystem of C_beijerinckii_13821 (DriesClose/Validation-PaRMMoSaHN), a genome-scale metabolic model of an organism or community that the file does not name: 4 reactions and 5 genes.

1. L-2-Aminoadipate-6-semialdehyde:NAD(P)+ 6-oxidoreductase, EC 1.2.1.31
   PPi + alpha-Aminoadipoyl-C6-AMP => ATP + L-2-Aminoadipate  (cytosol)
   Genes: EGBHEG_04120 or EGBHEG_26450
   KEGG R03098; MetaNetX MNXR107947

2. L-2-Aminoadipate:2-oxoglutarate aminotransferase, EC 2.6.1.39
   2-Oxoglutarate + L-2-Aminoadipate <=> L-Glutamate + 2-Oxoadipate  (cytosol)
   Genes: EGBHEG_01645 or EGBHEG_10265 or EGBHEG_11245
   KEGG R01939; MetaNetX MNXR95160

3. L-2-Aminoadipate-6-semialdehyde:NAD+ 6-oxidoreductase, EC 1.2.1.31
   H2O + NAD + 2-Aminoadipate 6-semialdehyde <=> 2 H+ + NADH + L-2-Aminoadipate  (cytosol)
   Genes: EGBHEG_04120 or EGBHEG_26450
   KEGG R03102; MetaNetX MNXR95158

4. L-2-Aminoadipate-6-semialdehyde:NADP+ 6-oxidoreductase, EC 1.2.1.31
   H2O + NADP + 2-Aminoadipate 6-semialdehyde <=> 2 H+ + NADPH + L-2-Aminoadipate  (cytosol)
   Genes: EGBHEG_04120 or EGBHEG_26450
   KEGG R03103; MetaNetX MNXR107948

Genes: EGBHEG_01645, EGBHEG_10265, EGBHEG_11245, EGBHEG_04120, EGBHEG_26450

Subsystem: L-lysine degradation II (L-pipecolate pathway)